Pathway: 2-Oxocarboxylic acid metabolism - Nitrosomonas sp. AL212
KEGG pathway nit01210
Organism: Nitrosomonas sp. AL212 (Prokaryotes > Bacteria > Betaproteobacteria > Nitrosomonas)
Projected from a reference pathway through KEGG orthologs, so not all of it need apply to this organism.
Class: Pathway map

2-Oxocarboxylic acids, also called 2-oxo acids and alpha-keto acids, are the most elementary set of metabolites that includes pyruvate (2-oxopropanoate), 2-oxobutanoate, oxaloacetate (2-oxosuccinate) and 2-oxoglutarate. This diagram illustrates the architecture of chain extension and modification reaction modules for 2-oxocarboxylic acids. The chain extension module RM001 is a tricarboxylic pathway where acetyl-CoA derived carbon is used to extend the chain length by one. The chain modification modules RM002 (including RM032) and RM033, together with a reductive amination step (RC00006 or RC00036), generate basic and branched-chain amino acids, respectively. The modification module RM030 is used in the biosynthesis of glucosinolates, a class of plant secondary metabolites, for conversion to oxime followed by addition of thio-glucose moiety. Furthermore, the chain extension from 2-oxoadipate to 2-oxosuberate is followed by coenzyme B biosynthesis in methonogenic archaea.

Valine/isoleucine biosynthesis, pyruvate => valine / 2-oxobutanoate => isoleucine (module M00019, complete in this genome):
(1) Pyruvate => (S)-2-Acetolactate. (S)-2-Acetolactate + CO2 <=> 2 Pyruvate (R00226, EC 2.2.1.6). Catalysed by acetolactate synthase I/II/III large subunit: NAL212_2185; acetolactate synthase I/III small subunit: NAL212_2184.
(2) (S)-2-Acetolactate <=> 3-Hydroxy-3-methyl-2-oxobutanoic acid (R05071, EC 1.1.1.86). Catalysed by ketol-acid reductoisomerase: NAL212_2183.
(3) 3-Hydroxy-3-methyl-2-oxobutanoic acid => (R)-2,3-Dihydroxy-3-methylbutanoate. (R)-2,3-Dihydroxy-3-methylbutanoate + NADP+ <=> 3-Hydroxy-3-methyl-2-oxobutanoic acid + NADPH + H+ (R04440, EC 1.1.1.86). Catalysed by ketol-acid reductoisomerase: NAL212_2183.
- Alternative to steps 2-3: (S)-2-Acetolactate => (R)-2,3-Dihydroxy-3-methylbutanoate. (R)-2,3-Dihydroxy-3-methylbutanoate + NADP+ <=> (S)-2-Acetolactate + NADPH + H+ (R04439, EC 1.1.1.86). Catalysed by ketol-acid reductoisomerase: NAL212_2183.
(4) (R)-2,3-Dihydroxy-3-methylbutanoate => 3-Methyl-2-oxobutanoic acid. (R)-2,3-Dihydroxy-3-methylbutanoate <=> 3-Methyl-2-oxobutanoic acid + H2O (R04441, EC 4.2.1.9). Catalysed by dihydroxy-acid dehydratase: NAL212_2332.
(5) 3-Methyl-2-oxobutanoic acid <=> L-Valine. L-Valine + 2-Oxoglutarate <=> 3-Methyl-2-oxobutanoic acid + L-Glutamate (R01214, EC 2.6.1.42). Catalysed by branched-chain amino acid aminotransferase: NAL212_0855.
(6) New starting compound: 2-Oxobutanoate => (S)-2-Aceto-2-hydroxybutanoate. Pyruvate + 2-Oxobutanoate <=> (S)-2-Aceto-2-hydroxybutanoate + CO2 (R08648, EC 2.2.1.6). Catalysed by acetolactate synthase I/II/III large subunit: NAL212_2185; acetolactate synthase I/III small subunit: NAL212_2184.
(7) (S)-2-Aceto-2-hydroxybutanoate <=> (R)-3-Hydroxy-3-methyl-2-oxopentanoate (R05069, EC 1.1.1.86). Catalysed by ketol-acid reductoisomerase: NAL212_2183.
(8) (R)-3-Hydroxy-3-methyl-2-oxopentanoate => (R)-2,3-Dihydroxy-3-methylpentanoate. (R)-2,3-Dihydroxy-3-methylpentanoate + NADP+ <=> (R)-3-Hydroxy-3-methyl-2-oxopentanoate + NADPH + H+ (R05068, EC 1.1.1.86). Catalysed by ketol-acid reductoisomerase: NAL212_2183.
(9) (R)-2,3-Dihydroxy-3-methylpentanoate => (S)-3-Methyl-2-oxopentanoic acid. (R)-2,3-Dihydroxy-3-methylpentanoate <=> (S)-3-Methyl-2-oxopentanoic acid + H2O (R05070, EC 4.2.1.9). Catalysed by dihydroxy-acid dehydratase: NAL212_2332.
(10) (S)-3-Methyl-2-oxopentanoic acid <=> L-Isoleucine. L-Isoleucine + 2-Oxoglutarate <=> (S)-3-Methyl-2-oxopentanoic acid + L-Glutamate (R02199, EC 2.6.1.42). Catalysed by branched-chain amino acid aminotransferase: NAL212_0855.

Citrate cycle, first carbon oxidation, oxaloacetate => 2-oxoglutarate (module M00010, complete in this genome):
(1) Oxaloacetate + Acetyl-CoA => Citrate. Citrate + CoA <=> Acetyl-CoA + H2O + Oxaloacetate (R00351, EC 2.3.3.1). Catalysed by citrate synthase: NAL212_1783.
(2) Citrate => Isocitrate. Citrate <=> cis-Aconitate + H2O (R01325, EC 4.2.1.3). Catalysed by aconitate hydratase A / 2-methylisocitrate dehydratase: NAL212_2041. Then: Isocitrate <=> cis-Aconitate + H2O (R01900, EC 4.2.1.3). Catalysed by aconitate hydratase A / 2-methylisocitrate dehydratase: NAL212_2041. Alternatively: Citrate <=> Isocitrate (R01324, EC 4.2.1.3). Catalysed by aconitate hydratase A / 2-methylisocitrate dehydratase: NAL212_2041.
(3) Isocitrate => 2-Oxoglutarate. Isocitrate + NADP+ <=> Oxalosuccinate + NADPH + H+ (R01899, EC 1.1.1.42). Catalysed by isocitrate dehydrogenase: NAL212_0655. Then: Oxalosuccinate <=> 2-Oxoglutarate + CO2 (R00268, EC 1.1.1.42). Catalysed by isocitrate dehydrogenase: NAL212_0655. Alternatively: Isocitrate + NADP+ <=> 2-Oxoglutarate + CO2 + NADPH + H+ (R00267, EC 1.1.1.42). Catalysed by isocitrate dehydrogenase: NAL212_0655.

Ornithine biosynthesis, glutamate => ornithine (module M00028, complete in this genome):
(1) L-Glutamate => N-Acetyl-L-glutamate. Acetyl-CoA + L-Glutamate <=> CoA + N-Acetyl-L-glutamate (R00259, EC 2.3.1.1). Catalysed by glutamate N-acetyltransferase / amino-acid N-acetyltransferase: NAL212_2703; amino-acid N-acetyltransferase: NAL212_2619.
(2) N-Acetyl-L-glutamate => N-Acetyl-L-glutamate 5-phosphate. ATP + N-Acetyl-L-glutamate <=> ADP + N-Acetyl-L-glutamate 5-phosphate (R02649, EC 2.7.2.8). Catalysed by acetylglutamate kinase: NAL212_0535.
(3) N-Acetyl-L-glutamate 5-phosphate => N-Acetyl-L-glutamate 5-semialdehyde. N-Acetyl-L-glutamate 5-semialdehyde + Orthophosphate + NADP+ <=> N-Acetyl-L-glutamate 5-phosphate + NADPH + H+ (R03443, EC 1.2.1.38). Catalysed by N-acetyl-gamma-glutamyl-phosphate reductase: NAL212_2805.
(4) N-Acetyl-L-glutamate 5-semialdehyde => N-Acetylornithine. N-Acetylornithine + 2-Oxoglutarate <=> N-Acetyl-L-glutamate 5-semialdehyde + L-Glutamate (R02283, EC 2.6.1.11). Catalysed by acetylornithine/N-succinyldiaminopimelate aminotransferase: NAL212_1126.
(5) N-Acetylornithine => L-Ornithine. N-Acetylornithine + L-Glutamate <=> L-Ornithine + N-Acetyl-L-glutamate (R02282, EC 2.3.1.35). Catalysed by glutamate N-acetyltransferase / amino-acid N-acetyltransferase: NAL212_2703.

Leucine biosynthesis, 2-oxoisovalerate => 2-oxoisocaproate (module M00432, complete in this genome):
(1) 3-Methyl-2-oxobutanoic acid + Acetyl-CoA => alpha-Isopropylmalate. alpha-Isopropylmalate + CoA <=> Acetyl-CoA + 3-Methyl-2-oxobutanoic acid + H2O (R01213, EC 2.3.3.13). Catalysed by 2-isopropylmalate synthase: NAL212_2180.
(2) alpha-Isopropylmalate => (2R,3S)-3-Isopropylmalate. alpha-Isopropylmalate <=> 2-Isopropylmaleate + H2O (R03968, EC 4.2.1.33). Catalysed by 3-isopropylmalate/(R)-2-methylmalate dehydratase large subunit: NAL212_0971; 3-isopropylmalate/(R)-2-methylmalate dehydratase small subunit: NAL212_0972. Then: (2R,3S)-3-Isopropylmalate <=> 2-Isopropylmaleate + H2O (R04001, EC 4.2.1.33). Catalysed by 3-isopropylmalate/(R)-2-methylmalate dehydratase large subunit: NAL212_0971; 3-isopropylmalate/(R)-2-methylmalate dehydratase small subunit: NAL212_0972.
(3) (2R,3S)-3-Isopropylmalate => 4-Methyl-2-oxopentanoate. (2R,3S)-3-Isopropylmalate + NAD+ <=> (2S)-2-Isopropyl-3-oxosuccinate + NADH + H+ (R04426, EC 1.1.1.85). Catalysed by 3-isopropylmalate dehydrogenase: NAL212_0973. Then: 4-Methyl-2-oxopentanoate + CO2 <=> (2S)-2-Isopropyl-3-oxosuccinate (R01652). Non-enzymatic.

Isoleucine biosynthesis, pyruvate => 2-oxobutanoate (module M00535, partly present):
(1) Pyruvate => (R)-2-Methylmalate. Reaction R07399. No gene is listed for this step.
(2) (R)-2-Methylmalate => 2-Methylmaleate. (R)-2-Methylmalate <=> 2-Methylmaleate + H2O (R03896, EC 4.2.1.35). Catalysed by 3-isopropylmalate/(R)-2-methylmalate dehydratase large subunit: NAL212_0971; 3-isopropylmalate/(R)-2-methylmalate dehydratase small subunit: NAL212_0972.
(3) 2-Methylmaleate => D-erythro-3-Methylmalate. 2-Methylmaleate + H2O <=> D-erythro-3-Methylmalate (R03898, EC 4.2.1.35). Catalysed by 3-isopropylmalate/(R)-2-methylmalate dehydratase large subunit: NAL212_0971; 3-isopropylmalate/(R)-2-methylmalate dehydratase small subunit: NAL212_0972.
(4) D-erythro-3-Methylmalate => 2-Oxobutanoate. 2-Oxobutanoate + CO2 + NADH + H+ <=> D-erythro-3-Methylmalate + NAD+ (R00994, EC 1.1.1.85). Catalysed by 3-isopropylmalate dehydrogenase: NAL212_0973.

Further reactions:
- L-Aspartate => 4-Phospho-L-aspartate. ATP + L-Aspartate <=> ADP + 4-Phospho-L-aspartate (R00480, EC 2.7.2.4). Catalysed by aspartate kinase: NAL212_1513.
- 4-Phospho-L-aspartate => L-Aspartate 4-semialdehyde. L-Aspartate 4-semialdehyde + Orthophosphate + NADP+ <=> 4-Phospho-L-aspartate + NADPH + H+ (R02291, EC 1.2.1.11). Catalysed by aspartate-semialdehyde dehydrogenase: NAL212_0974.
- 2-Oxoglutarate <=> L-Glutamate. L-Alanine + 2-Oxoglutarate <=> Pyruvate + L-Glutamate (R00258, EC 2.6.1.2). Catalysed by alanine-synthesizing transaminase: NAL212_1611.
- Links 2-Oxoglutarate + L-Phenylalanine and L-Glutamate + Phenylpyruvate. L-Phenylalanine + 2-Oxoglutarate <=> Phenylpyruvate + L-Glutamate (R00694, EC 2.6.1.1). Catalysed by aspartate aminotransferase: NAL212_1544.
- Links 2-Oxoglutarate + L-Tyrosine and L-Glutamate + 3-(4-Hydroxyphenyl)pyruvate. L-Tyrosine + 2-Oxoglutarate <=> 3-(4-Hydroxyphenyl)pyruvate + L-Glutamate (R00734, EC 2.6.1.1). Catalysed by aspartate aminotransferase: NAL212_1544.
- 2-Oxoglutarate => Succinyl-CoA. 2-Oxoglutarate + CoA + NAD+ <=> Succinyl-CoA + CO2 + NADH + H+ (R08549, EC 1.2.1.105). Catalysed by 2-oxoglutarate dehydrogenase E1 component: NAL212_1782; dihydrolipoyl dehydrogenase: NAL212_1028, NAL212_1335, NAL212_1391; 2-oxoglutarate dehydrogenase E2 component (dihydrolipoamide succinyltransferase): NAL212_1781.
- 2-Oxoadipate => Glutaryl-CoA. 2-Oxoadipate + CoA + NAD+ <=> Glutaryl-CoA + CO2 + NADH + H+ (R01933, EC 1.2.1.-). Catalysed by dihydrolipoyl dehydrogenase: NAL212_1028, NAL212_1335, NAL212_1391; 2-oxoglutarate dehydrogenase E2 component (dihydrolipoamide succinyltransferase): NAL212_1781.
- Pyruvate => Acetyl-CoA. Pyruvate + CoA + NAD+ <=> Acetyl-CoA + CO2 + NADH + H+ (R00209, EC 1.2.1.104). Catalysed by pyruvate dehydrogenase E1 component: NAL212_1580; dihydrolipoyl dehydrogenase: NAL212_1028, NAL212_1335, NAL212_1391; pyruvate dehydrogenase E2 component (dihydrolipoyllysine-residue acetyltransferase): NAL212_1581.
- 3-Methyl-2-oxobutanoic acid => 2-Methylpropanoyl-CoA. 3-Methyl-2-oxobutanoic acid + CoA + NAD+ <=> 2-Methylpropanoyl-CoA + CO2 + NADH + H+ (R01210, EC 1.2.1.25). Catalysed by dihydrolipoyl dehydrogenase: NAL212_1028, NAL212_1335, NAL212_1391.
- 2-Oxobutanoate <=> (S)-2-Aminobutanoate. (S)-2-Aminobutanoate + 2-Oxoglutarate <=> 2-Oxobutanoate + L-Glutamate (R10991, EC 2.6.1.42). Catalysed by branched-chain amino acid aminotransferase: NAL212_0855.
- (S)-3-Methyl-2-oxopentanoic acid => (S)-2-Methylbutanoyl-CoA. (S)-3-Methyl-2-oxopentanoic acid + CoA + NAD+ <=> (S)-2-Methylbutanoyl-CoA + CO2 + NADH + H+ (R03171, EC 1.2.1.25). Catalysed by dihydrolipoyl dehydrogenase: NAL212_1028, NAL212_1335, NAL212_1391.
- Oxaloacetate <=> L-Aspartate. L-Aspartate + 2-Oxoglutarate <=> Oxaloacetate + L-Glutamate (R00355, EC 2.6.1.1). Catalysed by aspartate aminotransferase: NAL212_1544.
- alpha-Isopropylmalate => (2R,3S)-3-Isopropylmalate. (2R,3S)-3-Isopropylmalate <=> alpha-Isopropylmalate (R10170, EC 4.2.1.33). Catalysed by 3-isopropylmalate/(R)-2-methylmalate dehydratase large subunit: NAL212_0971; 3-isopropylmalate/(R)-2-methylmalate dehydratase small subunit: NAL212_0972.
- (2R,3S)-3-Isopropylmalate => 4-Methyl-2-oxopentanoate. (2R,3S)-3-Isopropylmalate + NAD+ <=> 4-Methyl-2-oxopentanoate + CO2 + NADH + H+ (R10052, EC 1.1.1.85). Catalysed by 3-isopropylmalate dehydrogenase: NAL212_0973.
- 4-Methyl-2-oxopentanoate <=> L-Leucine. L-Leucine + 2-Oxoglutarate <=> 4-Methyl-2-oxopentanoate + L-Glutamate (R01090, EC 2.6.1.42). Catalysed by branched-chain amino acid aminotransferase: NAL212_0855.
- 4-Methyl-2-oxopentanoate => 3-Methylbutanoyl-CoA. 4-Methyl-2-oxopentanoate + CoA + NAD+ <=> 3-Methylbutanoyl-CoA + CO2 + NADH + H+ (R01651, EC 1.2.1.25). Catalysed by dihydrolipoyl dehydrogenase: NAL212_1028, NAL212_1335, NAL212_1391.
- L-Alanine <=> Pyruvate. L-Alanine + Glyoxylate <=> Pyruvate + Glycine (R00369, EC 2.6.1.44). Catalysed by alanine-glyoxylate transaminase / serine-glyoxylate transaminase / serine-pyruvate transaminase: NAL212_0299.
- 2-(2'-Methylthio)ethylmalic acid <=> 3-(2'-Methylthio)ethylmalic acid (R08620, EC 4.2.1.170). Catalysed by 3-isopropylmalate/(R)-2-methylmalate dehydratase large subunit: NAL212_0971.
- Links 2-Oxo-5-methylthiopentanoic acid and Homomethionine. 2-Oxo-5-methylthiopentanoic acid + L-Amino acid <=> Homomethionine + 2-Oxo acid (R08622, EC 2.6.1.-). Catalysed by branched-chain amino acid aminotransferase: NAL212_0855.
- 2-(3'-Methylthio)propylmalic acid <=> 3-(3'-Methylthio)propylmalic acid (R08624, EC 4.2.1.170). Catalysed by 3-isopropylmalate/(R)-2-methylmalate dehydratase large subunit: NAL212_0971.
- Links 2-Oxo-6-methylthiohexanoic acid and Dihomomethionine. 2-Oxo-6-methylthiohexanoic acid + L-Amino acid <=> Dihomomethionine + 2-Oxo acid (R08626, EC 2.6.1.-). Catalysed by branched-chain amino acid aminotransferase: NAL212_0855.
- 2-(4'-Methylthio)butylmalic acid <=> 3-(4'-Methylthio)butylmalic acid (R08628, EC 4.2.1.170). Catalysed by 3-isopropylmalate/(R)-2-methylmalate dehydratase large subunit: NAL212_0971.
- 2-(5'-Methylthio)pentylmalic acid <=> 3-(5'-Methylthio)pentylmalic acid (R08634, EC 4.2.1.170). Catalysed by 3-isopropylmalate/(R)-2-methylmalate dehydratase large subunit: NAL212_0971.
- 2-(6'-Methylthio)hexylmalic acid <=> 3-(6'-Methylthio)hexylmalic acid (R08641, EC 4.2.1.170). Catalysed by 3-isopropylmalate/(R)-2-methylmalate dehydratase large subunit: NAL212_0971.
- 2-(7'-Methylthio)heptylmalic acid <=> 3-(7'-Methylthio)heptylmalic acid (R08645, EC 4.2.1.170). Catalysed by 3-isopropylmalate/(R)-2-methylmalate dehydratase large subunit: NAL212_0971.

Modules complete in this genome:
- Valine/isoleucine biosynthesis, pyruvate => valine / 2-oxobutanoate => isoleucine (M00019)
- Ornithine biosynthesis, glutamate => ornithine (M00028)
- Citrate cycle, first carbon oxidation, oxaloacetate => 2-oxoglutarate (M00010)
- Citrate cycle, second carbon oxidation, 2-oxoglutarate => oxaloacetate (M00011)
- Leucine biosynthesis, 2-oxoisovalerate => 2-oxoisocaproate (M00432)
- Pyruvate oxidation, pyruvate => acetyl-CoA (M00307)

Related pathways:
- Citrate cycle (TCA cycle); Arginine biosynthesis; Alanine, aspartate and glutamate metabolism; Glycine, serine and threonine metabolism; Cysteine and methionine metabolism; Valine, leucine and isoleucine biosynthesis; Lysine biosynthesis; Lysine degradation; Pyruvate metabolism; Propanoate metabolism; Methane metabolism
